One subsystem of Core_model_1_0_0_alpha (Toepfer-Lab/C3-C4_spectrum), a genome-scale metabolic model of an organism or community that the file does not name: 3 reactions.

1. MYO-INOSITOL-OXYGENASE-RXN:Myo-inositol oxygenase, EC 1.13.99.1
   MYO-INOSITOL + OXYGEN-MOLECULE => H+ + H2O + GLUCURONATE  (cytoplasm)

2. GLUCURONOKINASE-RXN:Glucuronokinase, EC 2.7.1.43
   ATP + GLUCURONATE => H+ + alpha-D-glucuronate 1-phosphate + ADP  (cytoplasm)

3. 2.7.7.44-RXN:Glucuronate-1-phosphate uridylyltransferase
   H+ + UTP + alpha-D-glucuronate 1-phosphate <=> PPi + UDP-GLUCURONATE  (cytoplasm)

Subsystem: UDP-D-glucuronatebiosynthesis(fromless thanigreater thanmyoless than/igreater than-inositol)